One subsystem of iML1515_predicted_GECKO (SchubertP/DeleteriousGenes), a genome-scale metabolic model of Escherichia coli str. K-12 substr. MG1655: 21 reactions and 21 genes.

reaction | equation | compartment | EC | gene rule | PMID
Sulfate adenyltransferase | ATP + GTP + H2O + Sulfate + 1.97024 Sulfate adenylyltransferase subunit 1 + 1.31909 Sulfate adenylyltransferase subunit 2 => Adenosine 5'-phosphosulfate + GDP + Phosphate + Diphosphate | cytosol | 2.7.7.4 | cysN [b2751] and cysD [b2752] | -
Adenylyl-sulfate kinase | Adenosine 5'-phosphosulfate + ATP + 0.568916 Adenylyl-sulfate kinase => ADP + H+ + 3'-Phosphoadenylyl sulfate | cytosol | 2.7.1.25 | cysC [b2750] | -
Phosphoadenylyl-sulfate reductase (thioredoxin) | 3'-Phosphoadenylyl sulfate + Reduced thioredoxin + 0.577692 Phosphoadenosine 5'-phosphosulfate reductase => 2 H+ + Adenosine 3',5'-bisphosphate + Sulfite + Oxidized thioredoxin | cytosol | 1.8.4.8 | cysH [b2762] | -
3',5'-bisphosphate nucleotidase | H2O + Adenosine 3',5'-bisphosphate + 0.446516 3'(2'),5'-bisphosphate nucleotidase CysQ => AMP + Phosphate | cytosol | 3.1.3.7, 3.1.3.97 | cysQ [b4214] | -
Sulfite reductase (NADPH2) | 5 H+ + 3 NADPH + Sulfite + 1.63631 Sulfite reductase [NADPH] hemoprotein beta-component + 3.38881 Sulfite reductase [NADPH] flavoprotein alpha-component => 3 H2O + Hydrogen sulfide + 3 NADP+ | cytosol | 1.8.1.2 | cysI [b2763] and cysJ [b2764] | -
Cysteine synthase (iso1) | O-Acetyl-L-serine + Hydrogen sulfide + 0.433196 Cysteine synthase A => Acetate + L-Cysteine + H+ | cytosol | 2.5.1.47, 2.5.1.65 | cysK [b2414] | -
Cysteine transaminase | 2-Oxoglutarate + L-Cysteine + 0.0635951 Aspartate aminotransferase => L-Glutamate + Mercaptopyruvate | cytosol | 2.6.1.1, 2.6.1.3 | aspC [b0928] | -
3-mercaptopyruvate sulfurtransferase | Hydrogen cyanide + Mercaptopyruvate + 0.30909 3-mercaptopyruvate sulfurtransferase => H+ + Pyruvate + Thiocyanate | cytosol | 2.8.1.2 | sseA [b2521] | -
Cysteine Desulfhydrase (iso1) | L-Cysteine + H2O + 1.06463 Cystathionine beta-lyase MetC => Hydrogen sulfide + Ammonium + Pyruvate | cytosol | 4.4.1.1, 4.4.1.28, 4.4.1.8 | metC [b3008] | -
Cysteine synthase (iso2) | O-Acetyl-L-serine + Hydrogen sulfide + 0.440214 Cysteine synthase B => Acetate + L-Cysteine + H+ | cytosol | 2.5.1.47, 2.5.1.65 | cysM [b2421] | -
Cysteine Desulfhydrase (iso2) | L-Cysteine + H2O + 0.910688 Tryptophanase => Hydrogen sulfide + Ammonium + Pyruvate | cytosol | 4.4.1.1, 4.4.1.28, 4.4.1.8 | tnaA [b3708] | -
Phosphoadenylyl-sulfate reductase (glutaredoxin) | Glutaredoxin (reduced) + 3'-Phosphoadenylyl sulfate + 2.10394 Phosphoadenosine 5'-phosphosulfate reductase => Glutaredoxin (oxidized) + 2 H+ + Adenosine 3',5'-bisphosphate + Sulfite | cytosol | 1.8.4.8 | cysH [b2762] | -
D-cysteine desulfhydrase | D-Cysteine + H2O + 0.425723 D-cysteine desulfhydrase => Hydrogen sulfide + Ammonium + Pyruvate | cytosol | 4.4.1.15 | dcyD [b1919] | -
Alanyl aminopeptidase (cys-gly) (iso1) | Cys Gly + H2O + 0.618394 Cytosol non-specific dipeptidase => L-Cysteine + Glycine | cytosol | 3.4.11.1, 3.4.11.2, 3.4.11.23, 3.4.13.-, 3.4.13.18 | pepD [b0237] | -
Alanyl aminopeptidase (cys-gly) (iso2) | Cys Gly + H2O + 1.78541 Aminopeptidase N => L-Cysteine + Glycine | cytosol | 3.4.11.1, 3.4.11.2, 3.4.11.23, 3.4.13.-, 3.4.13.18 | pepN [b0932] | -
Alanyl aminopeptidase (cys-gly) (iso3) | Cys Gly + H2O + 0.132195 Peptidase B => L-Cysteine + Glycine | cytosol | 3.4.11.1, 3.4.11.2, 3.4.11.23, 3.4.13.-, 3.4.13.18 | pepB [b2523] | -
Alanyl aminopeptidase (cys-gly) (iso4) | Cys Gly + H2O + 0.696112 Cytosol aminopeptidase => L-Cysteine + Glycine | cytosol | 3.4.11.1, 3.4.11.2, 3.4.11.23, 3.4.13.-, 3.4.13.18 | pepA [b4260] | -
L-cysteine sulfinic acid desulfurase (iso1) | 3-Sulfino-L-alanine + 2 H+ + 0.891845 Cysteine desulfurase => L-Alanine + Sulfur dioxide | cytosol | 4.1.1.12, 4.4.1.1 | sufS [b1680] | -
L-cysteine sulfinic acid desulfurase (iso2) | 3-Sulfino-L-alanine + 2 H+ + 0.658824 Cysteine desulfurase CsdA => L-Alanine + Sulfur dioxide | cytosol | 4.1.1.12, 4.4.1.1 | csdA [b2810] | -
Serine O-acetyltransferase | Acetyl-CoA + L-Serine + 0.484635 Serine acetyltransferase => O-Acetyl-L-serine + CoA | cytosol | 2.3.1.30 | cysE [b3607] | -
Serine O-acetyltransferase (rev) | O-Acetyl-L-serine + CoA + 0.484635 Serine acetyltransferase => Acetyl-CoA + L-Serine | cytosol | 2.3.1.30 | cysE [b3607] | -

Genes: cysN, cysD, cysE, cysQ, cysH, cysI, cysJ, cysC, sseA, dcyD, aspC, metC, tnaA, cysK, cysM, pepD, pepN, pepB, pepA, sufS, csdA

Subsystem: Cysteine Metabolism